Phosphatidylethanolamine Biosynthesis PE(16:0/18:3(6Z,9Z,12Z)) (SMP0071375, PW072391)

Organism: Mus musculus
Category: Metabolite Pathway / Metabolic
Propagated by homology from PW016024

Summary
Phosphatidylethanolamines (PE) are a class of phospholipids that incorporate a phosphoric acid headgroup into a diacylglycerol backbone. They are the second most abundant phospholipid in eukaryotic cell membranes, and contrary to phosphatidylcholine, it is concentrated with phosphatidylserine in the cell membrane's inner leaflet. In the visualization, all enzymes that are dark green in colour are membrane-localized. The first pathway synthesizes phosphatidylethanolamine from ethanolamine via the Kennedy pathway. First, the cytosol-localized enzyme choline/ethanolamine kinase catalyzes the conversion of choline into phosphocholine. Second, choline-phosphate cytidylyltransferase, localized to the endoplasmic reticulum membrane, catalyzes the conversion of phosphocholine to CDP-choline. Last, choline/ethanolaminephosphotransferase catalyzes phosphatidylcholine biosynthesis from CDP-choline. It requires either magnesium or manganese ions as cofactors. Phosphatidylethanolamine is also synthesized from phosphatidylserine at the mitochondrial inner membrane by phosphatidylserine decarboxylase. Phosphatidylserine, itself, is synthesized using a base-exchange reaction with phosphatidylcholine. This reaction is catalyzed by phosphatidylserine synthase which is located in the endoplasmic reticulum membrane.

Reactions
1. PC(16:0/18:3(6Z,9Z,12Z)) + L-Serine => Choline + PS(16:0/18:3(6Z,9Z,12Z)); catalyst: Phosphatidylserine synthase 1 (Ptdss1); EC 2.7.8.-
2. Transport: PS(16:0/18:3(6Z,9Z,12Z)) [Endoplasmic Reticulum Membrane] => PS(16:0/18:3(6Z,9Z,12Z)) [Mitochondrial Inner Membrane]
3. PS(16:0/18:3(6Z,9Z,12Z)) => Carbon dioxide + PE(16:0/18:3(6Z,9Z,12Z)); catalyst: Phosphatidylserine decarboxylase proenzyme, mitochondrial (Pisd)
4. Transport: PE(16:0/18:3(6Z,9Z,12Z)) [Endoplasmic Reticulum Membrane] => PE(16:0/18:3(6Z,9Z,12Z)) [Mitochondrial Inner Membrane]
5. Ethanolamine + Adenosine triphosphate => Adenosine diphosphate + Hydrogen Ion + O-Phosphoethanolamine; catalyst: Choline kinase alpha (Chka); EC 2.7.1.82
6. Cytidine triphosphate + O-Phosphoethanolamine => CDP-Ethanolamine + Pyrophosphate; catalyst: Ethanolamine-phosphate cytidylyltransferase (Pcyt2); EC 2.7.7.14
7. CDP-Ethanolamine + DG(16:0/18:3(6Z,9Z,12Z)/0:0) => Cytidine monophosphate + PE(16:0/18:3(6Z,9Z,12Z)); catalyst: Choline/ethanolaminephosphotransferase 1 (Cept1)

Linked pathways
Phosphatidylcholine Biosynthesis via PC(16:0/18:3(6Z,9Z,12Z))

Proteins
Phosphatidylserine synthase 1 (Ptdss1, Q99LH2); Ethanolamine-phosphate cytidylyltransferase (Pcyt2, Q922E4); Choline kinase alpha (Chka, O54804); Choline/ethanolaminephosphotransferase 1 (Cept1, Q8BGS7); Phosphatidylserine decarboxylase proenzyme, mitochondrial (Pisd, Q8BSF4)

Metabolites
Adenosine diphosphate; Adenosine triphosphate; CDP-Ethanolamine; Carbon dioxide; Choline; Cytidine monophosphate; Cytidine triphosphate; DG(16:0/18:3(6Z,9Z,12Z)/0:0); Ethanolamine; Hydrogen Ion; L-Serine; O-Phosphoethanolamine; PC(16:0/18:3(6Z,9Z,12Z)); PE(16:0/18:3(6Z,9Z,12Z)); PS(16:0/18:3(6Z,9Z,12Z)); Pyrophosphate

References
PMID 19468303, PMID 15489334, PMID 15161093, PMID 21183079, PMID 10432300, PMID 16141072, PMID 6862014